Pathway: beta-Lactam resistance - Corynebacterium ulcerans 210932
KEGG pathway cun01501
Organism: Corynebacterium ulcerans 210932 (Prokaryotes > Bacteria > Actinomycetota > Corynebacterium)
Projected from a reference pathway through KEGG orthologs, so not all of it need apply to this organism.
Class: Human Diseases > Drug resistance: antimicrobial

The beta-lactam antibiotics are the most widely used group of antibiotics, which exert their effect by interfering with the structural crosslinking of peptidoglycans in bacterial cell walls. Over the past decades, a rapid increase in the number of beta-lactam-resistant clinical isolates is observed. Bacterial resistance to beta-lactam antibiotics can be achieved by any of the following strategies: producing inactivating enzymes called beta-lactamases, altering the beta-lactam targets of penicillin-binding proteins (PBPs), reducing transport of beta-lactams into the periplasmic space via changes in porins, and using the mechanisms for exclusion of beta-lactams by way of efflux pumps. Resistance may result from intrinsic properties of organisms, through gene mutations, and through plasmid- and transposon-specified genes.

## Interactions and regulation (reference wiring, genes placed by orthology)
beta-Lactam antibiotics inhibits ftsI.
beta-Lactam antibiotics indirectly activates oppA3 group (oppA3, oppB3, oppC3, oppD2).
oppA3 group indirectly activates nagA.

## Genes
nagA (Cul210932_2148): Beta-N-acetylglucosaminidase [K01207; EC 3.2.1.52]
oppA3 (Cul210932_0843): Oligopeptide-binding protein [K15580]
oppB3 (Cul210932_0844): Oligopeptide transport system permease protein [K15581]
oppC3 (Cul210932_0845): Oligopeptide transport system permease protein [K15582]
oppD2 (Cul210932_0846): Oligopeptide transport ATP-binding protein [K10823, K15583]
ftsI (Cul210932_1588): Penicillin-binding protein [K03587; EC 3.4.16.4]
